One subsystem of OptFlux repository model iLB1027_lipid, a genome-scale metabolic model of an organism that the file does not name: 1 reaction and 2 genes.
The model file names no subsystems; reactions are grouped by the subsystem or pathway that their identifiers have in BiGG, VMH, KEGG or MetaCyc, so a group may be only a fragment of its pathway.

1. Propionyl-CoA carboxylase, EC 6.4.1.3
   ATP + Bicarbonate + Propanoyl-CoA -> Phosphate + ADP + (S)-Methylmalonyl-CoA + H+  (mitochondrion)
   Genes: G_312000 and G_311269

Genes: G_312000, G_311269

Subsystem: Propanoate metabolism